SRR9222209.asm1 (Gibbons-Lab/2021_microbiome_course_data): Alternate Carbon, Levulinate Metabolism
Organism: an organism or community that the file does not name
7 reactions and 1 gene.
The model file names no subsystems; reactions are grouped by the subsystem or pathway that their identifiers have in BiGG, VMH, KEGG or MetaCyc, so a group may be only a fragment of its pathway.

- 4 Oxopentanoate + ATP + CoA -> 4 Oxopentanoyl CoA + AMP + Diphosphate in the cytosol. Levulinate CoA ligase, no gene assigned.
- 4 Oxopentanoyl CoA + H+ + NADH -> 4 Hydroxypentanoyl CoA + NAD+ in the cytosol. 4 Oxopentanoyl CoA 4 dehydrogenase (NAD), encoded by k141_108_24.
- 4 Hydroxypentanoyl CoA + ATP -> 4 Phosphooxypentanoyl CoA + ADP + H+ in the cytosol. 4 Hydroxypentanoyl CoA kinase, no gene assigned.
- 4 Phosphooxypentanoyl CoA -> 3 Pentenoyl CoA + Phosphate in the cytosol. 4 (Phosphooxy pentanoyl CoA mutase, no gene assigned.
- 3 Pentenoyl CoA <-> 2 Pentenoyl CoA in the cytosol. 4 (Phosphooxy pentanoyl CoA mutase, no gene assigned.
- 2 Pentenoyl CoA + H2O -> 3-Hydroxypentoyl-CoA in the cytosol. 4 (Phosphooxy pentanoyl CoA mutase, no gene assigned.
- 4 Oxopentanoyl CoA + H+ + NADPH -> 4 Hydroxypentanoyl CoA + NADP+ in the cytosol. 4 Oxopentanoyl CoA 4 dehydrogenase (NADP), encoded by k141_108_24.